# Toluene degradation - Massilia sp. YMA4
KEGG pathway masy00623
Organism: Massilia sp. YMA4 (Prokaryotes > Bacteria > Betaproteobacteria > Massilia)
Genes are placed on KEGG's reference pathway by orthology. The organism may not use every step.
Class: Metabolism > Xenobiotics biodegradation and metabolism

Reactions
  4-Cresol => 4-Hydroxybenzaldehyde. 4-Cresol + 4 Oxidized azurin + H2O <=> 4-Hydroxybenzaldehyde + 4 Reduced azurin + 4 H+ (R02675, EC 1.17.9.1). Catalysed by 4-cresol dehydrogenase (hydroxylating) flavoprotein subunit: DPH57_06530.
  3-Chloro-2-methyldienelactone => 3-Chloro-2-methylmaleylacetate. 3-Chloro-2-methyldienelactone + H2O <=> 3-Chloro-2-methylmaleylacetate (R09220, EC 3.1.1.45). Catalysed by carboxymethylenebutenolidase: DPH57_15375.
  2-Chloro-5-methyl-cis-dienelactone => 2-Chloro-5-methylmaleylacetate. 2-Chloro-5-methyl-cis-dienelactone + H2O <=> 2-Chloro-5-methylmaleylacetate (R09222, EC 3.1.1.45). Catalysed by carboxymethylenebutenolidase: DPH57_15375.
  2,4-Dimethylphenol => 4-Hydroxy-3-methylbenzaldehyde. 2,4-Dimethylphenol + 4 Oxidized azurin + H2O <=> 4-Hydroxy-3-methylbenzaldehyde + 4 Reduced azurin + 4 H+ (R11194, EC 1.17.9.1). Catalysed by 4-cresol dehydrogenase (hydroxylating) flavoprotein subunit: DPH57_06530.
